A KEGG organism pathway
Organism: Idiomarina sp. OT37-5b (Prokaryotes > Bacteria > other Gammaproteobacteria > Idiomarina)
Derived from the reference map by orthology, which does not show that the pathway is active here.
Only part of this genome's gene assignments is listed here.

[Reactions]
  Propenoyl-CoA <=> 3-Hydroxypropionyl-CoA. 3-Hydroxypropionyl-CoA <=> Propenoyl-CoA + H2O (R03045, EC 4.2.1.17). Catalysed by 3-hydroxyacyl-CoA dehydrogenase / enoyl-CoA hydratase / 3-hydroxybutyryl-CoA epimerase: C5610_03885; 3-hydroxyacyl-CoA dehydrogenase / enoyl-CoA hydratase / 3-hydroxybutyryl-CoA epimerase / enoyl-CoA isomerase: C5610_00055.
  3-Oxopropanoate => Acetyl-CoA. 3-Oxopropanoate + CoA + NAD+ <=> Acetyl-CoA + CO2 + NADH + H+ (R00705, EC 1.2.1.18, 1.2.1.27). Catalysed by malonate-semialdehyde dehydrogenase (acetylating) / methylmalonate-semialdehyde dehydrogenase: mmsA (C5610_04560).
  3-Oxopropanoate => Acetyl-CoA. 3-Oxopropanoate + CoA + NADP+ <=> Acetyl-CoA + CO2 + NADPH + H+ (R00706, EC 1.2.1.18). Catalysed by malonate-semialdehyde dehydrogenase (acetylating) / methylmalonate-semialdehyde dehydrogenase: mmsA.
  beta-Alanine => Pantothenate. ATP + (R)-Pantoate + beta-Alanine <=> AMP + Diphosphate + Pantothenate (R02473, EC 6.3.2.1). Catalysed by pantoate--beta-alanine ligase: C5610_11760.
  3-Ureidopropionate <=> beta-Alanine. 3-Ureidopropionate + H2O <=> beta-Alanine + CO2 + Ammonia (R00905, EC 3.5.1.6). Catalysed by beta-ureidopropionase / N-carbamoyl-L-amino-acid hydrolase: C5610_13355.
  3-Aminopropanal => beta-Alanine. 3-Aminopropanal + NAD+ + H2O <=> beta-Alanine + NADH + H+ (R00904, EC 1.2.1.3). Catalysed by aldehyde dehydrogenase (NAD+): C5610_09950.
  4-Aminobutyraldehyde => 4-Aminobutanoate. 4-Aminobutyraldehyde + NAD+ + H2O <=> 4-Aminobutanoate + NADH + H+ (R02549, EC 1.2.1.3). Catalysed by aldehyde dehydrogenase (NAD+): C5610_09950.

Name of this pathway: beta-Alanine metabolism - Idiomarina sp. OT37-5b
KEGG pathway idt00410
Class: Metabolism > Metabolism of other amino acids
